One subsystem of Leptolyngbya_sp.O-77 (paromita98/RECONSTRUCTION-OF-GENOME-SCALE-METABOLIC-MODEL), a genome-scale metabolic model of an organism or community that the file does not name: 3 reactions and 2 genes.

1. ATP:L-aspartate 4-phosphotransferase, EC 2.7.2.4
   ATP + L-Aspartate <=> ADP + 4-Phospho-L-aspartate  (cytosol)

2. L-Aspartate-4-semialdehyde:NADP+ oxidoreductase (phosphorylating), EC 1.2.1.11
   Phosphate + NADP + L-Aspartate4-semialdehyde <=> H+ + NADPH + 4-Phospho-L-aspartate  (cytosol)
   Genes: NZ_AP017367_1_4142046_4141057

3. L-Aspartate-4-semialdehyde hydro-lyase (adding pyruvate and cyclizing), EC 4.3.3.7, 4.2.1.52
   Pyruvate + L-Aspartate4-semialdehyde => H2O + H+ + (2S,4S)-4-Hydroxy-2,3,4,5-tetrahydrodipicolinate  (cytosol)
   Genes: NZ_AP017367_1_4140979_4140122

Subsystem: dipicolinate biosynthesis